Pyrimidine metabolism - Arcobacter sp. 15-2
KEGG pathway arco00240
Organism: Arcobacter sp. 15-2 (Prokaryotes > Bacteria > Campylobacterota > Arcobacter)
Genes are placed on KEGG's reference pathway by orthology. The organism may not use every step.
Only part of this genome's gene assignments is listed here.
Class: Metabolism > Nucleotide metabolism

## Reactions
Orotate + 5-Phospho-alpha-D-ribose 1-diphosphate <=> Orotidine 5'-phosphate. Orotidine 5'-phosphate + Diphosphate <=> Orotate + 5-Phospho-alpha-D-ribose 1-diphosphate (R01870, EC 2.4.2.10). Catalysed by orotate phosphoribosyltransferase: pyrE (ALC152_11860).
dTMP => dTDP. ATP + dTMP <=> ADP + dTDP (R02094, EC 2.7.4.9). Catalysed by dTMP kinase: tmk (ALC152_00850).
dUMP => dUDP. ATP + dUMP <=> ADP + dUDP (R02098, EC 2.7.4.9). Catalysed by dTMP kinase: tmk.
dTTP => dTMP. dTTP + H2O <=> dTMP + Diphosphate (R11323, EC 3.6.1.-). Catalysed by nucleoside triphosphate pyrophosphatase: maf (ALC152_05920).
UTP => UMP. UTP + H2O <=> UMP + Diphosphate (R00662, EC 3.6.1.-). Catalysed by nucleoside triphosphate pyrophosphatase: maf.
CTP => CMP. CTP + H2O <=> CMP + Diphosphate (R00515, EC 3.6.1.-). Catalysed by nucleoside triphosphate pyrophosphatase: maf.
